AGORA2 Rothia mucilaginosa DY 18: Glycolysis/gluconeogenesis
Organism: Rothia mucilaginosa DY 18
31 reactions and 31 genes.

reaction | equation | compartment | EC | gene rule | PMID
6PHBG: 6-phospho-beta-glucosidase | H2O + Salicin 6-phosphate => 2-(Hydroxymethyl)phenol + D-Glucose 6-phosphate | cytosol | 3.2.1.86 | g.2950.peg.1630 | -
G6PI: alpha-D-Glucose 6-phosphate ketol-isomerase | D-Glucose 6-phosphate <=> beta-D-glucose 6-phosphate | cytosol | 5.3.1.9 | g.2950.peg.1072 | -
G6PI3: beta-D-Glucose 6-phosphate ketol-isomerase | beta-D-glucose 6-phosphate <=> D-Fructose 6-phosphate | cytosol | 5.3.1.9 | g.2950.peg.1072 | -
PFK: Phosphofructokinase | ATP + D-Fructose 6-phosphate => ADP + D-Fructose 1,6-bisphosphate + H+ | cytosol | 2.7.1.11 | 680646.3.361_22.peg | -
FBA: Fructose-Bisphosphate Aldolase | D-Fructose 1,6-bisphosphate <=> Dihydroxyacetone phosphate + Glyceraldehyde 3-phosphate | cytosol | 4.1.2.13 | 680646.3.71_5.peg | -
TPI: Triose-Phosphate Isomerase | Dihydroxyacetone phosphate <=> Glyceraldehyde 3-phosphate | cytosol | 5.3.1.1 | 680646.3.962_45.peg | -
GAPD: Glyceraldehyde-3-Phosphate Dehydrogenase | Glyceraldehyde 3-phosphate + NAD+ + phosphate <=> 3-Phospho-D-glyceroyl phosphate + H+ + NADH | cytosol | 1.2.1.12, 1.2.1.59 | 680646.3.969_11.peg | -
ACYP: Acylphosphatase | 3-Phospho-D-glyceroyl phosphate + H2O => 3-Phospho-D-glycerate + H+ + phosphate | cytosol | 3.6.1.7 | g.2950.peg.715 | -
PGK: Phosphoglycerate Kinase | 3-Phospho-D-glycerate + ATP <=> 3-Phospho-D-glyceroyl phosphate + ADP | cytosol | 2.7.2.3 | 680646.3.968_30.peg | -
DPGM: Diphosphoglyceromutase | 3-Phospho-D-glyceroyl phosphate <=> 2,3-bisphosphonato-D-glycerate(5-) + H+ | cytosol | 5.4.2.4 | g.2950.peg.149 | -
GAPD_NADP: D-Glyceraldehyde-3-phosphate:NADP+ oxidoreductase(phosphorylating) | Glyceraldehyde 3-phosphate + NADP+ + phosphate <=> 3-Phospho-D-glyceroyl phosphate + H+ + NADPH | cytosol | 1.2.1.13, 1.2.1.59 | 680646.3.53_15.peg | -
PGM: Phosphoglycerate Mutase | D-Glycerate 2-phosphate <=> 3-Phospho-D-glycerate | cytosol | 5.4.2.1, 5.4.2.11, 5.4.2.12 | 680646.3.1497_33.peg or 680646.3.199_33.peg | -
FBP: Fructose-Bisphosphatase | D-Fructose 1,6-bisphosphate + H2O => D-Fructose 6-phosphate + phosphate | cytosol | 3.1.3.11 | 680646.3.1397_10.peg | -
PGI: Glucose-6-Phosphate Isomerase | D-Glucose 6-phosphate <=> D-Fructose 6-phosphate | cytosol | 5.3.1.9 | 680646.3.510_27.peg | -
PGMT: Phosphoglucomutase | D-Glucose 1-phosphate <=> D-Glucose 6-phosphate | cytosol | 5.4.2.2, 5.4.2.5, 5.4.2.8 | - | -
6PHBG2: Salicin 6 phosphate glucohydrolase | H2O + Salicin 6-phosphate => 2-(Hydroxymethyl)phenol + beta-D-glucose 6-phosphate | cytosol | 3.2.1.86 | g.2950.peg.1630 or g.2950.peg.1630 | -
AB6PGH: Arbutin 6-phosphate glucohydrolase | Arbutin 6-phosphate + H2O => D-Glucose 6-phosphate + Hydroquinone | cytosol | 3.2.1.86 | g.2950.peg.1630 | -
AB6PGH2: Arbutin 6-phosphate glucohydrolase | Arbutin 6-phosphate + H2O => beta-D-glucose 6-phosphate + Hydroquinone | cytosol | 3.2.1.86 | g.2950.peg.1630 or g.2950.peg.1630 | -
ACS: Acetyl Coenzyme A Synthetase | Acetate + ATP + CoA => Acetyl-CoA + AMP + Diphosphate | cytosol | 6.2.1.1 | g.2950.peg.269 | -
PDHbr: pyruvate dehydrogenase (dihydrolipoamide) reversible | S-Acetyldihydrolipoamide + CoA <=> Acetyl-CoA + dihydrolipoamide | cytosol | 2.3.1.12 | g.2950.peg.68 or g.2950.peg.1205 or g.2950.peg.1213 | -
PDHc: pyruvate dehydrogenase (dihydrolipoamide dehydrogenase) | dihydrolipoamide + NAD+ => H+ + lipoamide + NADH | cytosol | 1.8.1.4 | g.2950.peg.1389 or g.2950.peg.802 or g.2950.peg.180 | -
ALCD2x: alcohol dehydrogenase (ethanol) | Ethanol + NAD+ <=> Acetaldehyde + H+ + NADH | cytosol | 1.1.1.1, 1.1.1.71 | g.2950.peg.1490 or g.2950.peg.1490 | -
BGLA1: 6-phospho-beta-glucosidase | 6-Phospho-beta-D-glucosyl-(1,4)-D-glucose + H2O => D-Glucose 6-phosphate + D-glucose | cytosol | 3.2.1.86 | g.2950.peg.1630 or g.2950.peg.1630 | -
GLKKpppi: Polyphosphate glucokinase (EC 2.7.1.63) | D-glucose + triphosphate(5-) => D-Glucose 6-phosphate + H+ + Diphosphate | cytosol | - | 680646.3.peg.1155 | -
HEX1: Hexokinase (D-Glucose:ATP) | ATP + D-glucose => ADP + D-Glucose 6-phosphate + H+ | cytosol | 2.7.1.1, 2.7.1.2 | - | -
ENO: Enolase | D-Glycerate 2-phosphate <=> H2O + Phosphoenolpyruvate | cytosol | 4.2.1.11 | 680646.3.1415_3.peg | -
PYK: Pyruvate Kinase | ADP + H+ + Phosphoenolpyruvate => ATP + Pyruvate | cytosol | 2.7.1.40 | 680646.3.725_36.peg | -
LDH_L: L-Lactate Dehydrogenase | L-lactate + NAD+ <=> H+ + NADH + Pyruvate | cytosol | 1.1.1.27 | g.2950.peg.1650 or g.2950.peg.1650 | -
FRUK: fructose-1-phosphate kinase | ATP + D-Fructose 1-phosphate => ADP + D-Fructose 1,6-bisphosphate + H+ | cytosol | 2.7.1.56 | 680646.3.peg.202 | -
PEPCK: Phosphoenolpyruvate Carboxykinase (GTP) | GTP + Oxaloacetate => CO2 + GDP + Phosphoenolpyruvate | cytosol | 4.1.1.32 | 680646.3.1509_21.peg | -
PFK_2: Phosphofructokinase | ATP + D-Tagatose 6-phosphate => ADP + H+ + D-Tagatose 1,6-biphosphate | cytosol | 2.7.1.11 | (unknown gene and g.2950.peg.663) or g.2950.peg.1062 or g.2950.peg.558 | -

Genes: g.2950.peg.1630, g.2950.peg.269, g.2950.peg.715, g.2950.peg.1490, g.2950.peg.149, 680646.3.1415_3.peg, 680646.3.71_5.peg, 680646.3.1397_10.peg, 680646.3.peg.202, g.2950.peg.1072, 680646.3.969_11.peg, 680646.3.53_15.peg, 680646.3.peg.1155, g.2950.peg.1650, g.2950.peg.68, g.2950.peg.1205, g.2950.peg.1213, g.2950.peg.1389, g.2950.peg.802, g.2950.peg.180, 680646.3.1509_21.peg, 680646.3.361_22.peg, g.2950.peg.663, g.2950.peg.1062, g.2950.peg.558, 680646.3.510_27.peg, 680646.3.968_30.peg, 680646.3.1497_33.peg, 680646.3.199_33.peg, 680646.3.725_36.peg, 680646.3.962_45.peg